One subsystem of Path2Models BMID000000142693, a genome-scale metabolic model of Staphylococcus aureus subsp. aureus LGA251: 4 reactions and 5 genes.
The model assigns no subsystems; reactions are grouped by the KEGG pathway of their KEGG reaction, so a group may be only a fragment of its pathway. Arrows are two-way because the pipeline did not curate directions.

1. Acetyl-CoA:acetyl-CoA C-acetyltransferase, EC 2.3.1.16, 2.3.1.9
   CoA + acetoacetyl-CoA(4-) <-> 2 acetyl-CoA(4-)  (intracellular)
   Genes: SARLGA251_03160 or SARLGA251_05110
   KEGG R00238

2. acetaldehyde:NAD+ oxidoreductase (CoA-acetylating), EC 1.2.1.10
   H(+) + NADH(2-) + acetyl-CoA(4-) <-> CoA + acetaldehyde + NAD(+)  (intracellular)
   Genes: SARLGA251_01220
   KEGG R00228

3. (S)-3-Hydroxybutanoyl-CoA:NADP+ oxidoreductase, EC 1.1.1.157, 1.1.1.35
   H(+) + acetoacetyl-CoA(4-) + NADPH <-> (S)-3-hydroxybutanoyl-CoA(4-) + NADP(+)  (intracellular)
   Genes: SARLGA251_01960
   KEGG R01976

4. R03966, EC 5.3.2.-, 5.3.2.6
   (3E)-2-oxohex-3-enedioate <-> (3E)-2-oxohex-3-enedioate  (intracellular)
   Genes: SARLGA251_12720
   KEGG R03966

Subsystem: Benzoate degradation